One subsystem of 28141.1048 (emmamglass/ProbioticsAndWomensHealth), a genome-scale metabolic model of Cronobacter sakazakii: 4 reactions and 2 genes.
The model file names no subsystems; reactions are grouped by the subsystem or pathway that their identifiers have in BiGG, VMH, KEGG or MetaCyc, so a group may be only a fragment of its pathway.
The model names genes by KEGG entries, such as rtg:NCTC13098_03821. These are probably homologs, not this organism's own genes.

reaction | equation | compartment | EC | gene rule | PMID
4-Methylmuconolactone lyase (decyclizing) | 4-Methylmuconolactone => H+ + 3-Methyl-cis,cis-muconate | cytosol | 5.5.1.1, 5.5.1.7 | rtg:NCTC13098_03821 | -
muconate cycloisomerase | 3-Methyl-cis,cis-muconate + H+ <=> 3-Methylmuconolactone | cytosol | 5.5.1.1 | rtg:NCTC13098_03821 | -
Dienelactone Hydrolase | 2-Chloro-5-methyl-cis-dienelactone + H2O <=> 2-Chloro-5-methylmaleylacetate + H+ | cytosol | 3.1.1.45 | csj:CSK29544_00691 | -
Dienelactone Hydrolase | 3-Chloro-2-methylmaleylacetate + H+ => 3-Chloro-2-methyldienelactone + H2O | cytosol | 3.1.1.45 | csj:CSK29544_00691 | -

Genes: rtg:NCTC13098_03821, csj:CSK29544_00691

Subsystem: Toluene degradation